One subsystem of 29914471_MC_GEM (izzymgm/SBMLfiles_kbase), a genome-scale metabolic model of an organism or community that the file does not name: 25 reactions and 12 genes.
The model file names no subsystems; reactions are grouped by the subsystem or pathway that their identifiers have in BiGG, VMH, KEGG or MetaCyc, so a group may be only a fragment of its pathway.

reaction | equation | compartment | EC | gene rule | PMID
RXN-15083-Hpr-pi-phospho-L-histidines/GLC//ALPHA-GLC-6-P/Hpr-Histidine.61. | an [HPr protein]-Npi-phospho-L-histidine [CCO-CYTOSOL] + beta-D-glucopyranose [CCO-PERI-ACT] -> alpha-D-glucose 6-phosphate [CCO-CYTOSOL] + an [HPr]-L-histidine [CCO-CYTOSOL] | several | - | blongannot.CDS.3687 | -
RXN-15083-Hpr-pi-phospho-L-histidines/GLC//GLC-6-P/Hpr-Histidine.55. | an [HPr protein]-Npi-phospho-L-histidine [CCO-CYTOSOL] + beta-D-glucopyranose [CCO-PERI-ACT] -> beta-D-glucose 6-phosphate [CCO-CYTOSOL] + an [HPr]-L-histidine [CCO-CYTOSOL] | several | - | blongannot.CDS.3687 | -
TRANS-RXN-157-Hpr-pi-phospho-L-histidines/GLC//D-glucopyranose-6-phosphate/Hpr-Histidine.75. | an [HPr protein]-Npi-phospho-L-histidine [CCO-CYTOSOL] + beta-D-glucopyranose [CCO-PERI-ACT] -> D-glucopyranose 6-phosphate [CCO-CYTOSOL] + an [HPr]-L-histidine [CCO-CYTOSOL] | several | - | blongannot.CDS.3687 | -
TRANS-RXN-157-Hpr-pi-phospho-L-histidines/GLC//ALPHA-GLC-6-P/Hpr-Histidine.61. | an [HPr protein]-Npi-phospho-L-histidine [CCO-CYTOSOL] + beta-D-glucopyranose [CCO-PERI-ACT] -> alpha-D-glucose 6-phosphate [CCO-CYTOSOL] + an [HPr]-L-histidine [CCO-CYTOSOL] | several | - | blongannot.CDS.3687 | -
TRANS-RXN-157-Hpr-pi-phospho-L-histidines/GLC//GLC-6-P/Hpr-Histidine.55. | an [HPr protein]-Npi-phospho-L-histidine [CCO-CYTOSOL] + beta-D-glucopyranose [CCO-PERI-ACT] -> beta-D-glucose 6-phosphate [CCO-CYTOSOL] + an [HPr]-L-histidine [CCO-CYTOSOL] | several | - | blongannot.CDS.3687 | -
TRANS-RXN18U5-1 | ammonia [CCO-CYTOSOL] <-> ammonia [CCO-PERI-ACT] | several | - | - | -
TRANS-RXN18U5-2 | CO2 [CCO-CYTOSOL] <-> CO2 [CCO-PERI-ACT] | several | - | - | -
TRANS-RXN18U5-3 | H2O [CCO-CYTOSOL] <-> H2O [CCO-PERI-ACT] | several | - | - | -
TRANS-RXN18U5-4 | ethanol [CCO-CYTOSOL] <-> ethanol [CCO-PERI-ACT] | several | - | - | -
TRANS-RXN18U5-5 | glycerol [CCO-CYTOSOL] <-> glycerol [CCO-PERI-ACT] | several | - | - | -
TRANS-RXN18U5-6 | H2 [CCO-CYTOSOL] <-> H2 [CCO-PERI-ACT] | several | - | - | -
RXN18U5-4 | beta-D-glucopyranose [CCO-PERI-ACT] + H2O [CCO-CYTOSOL] + ATP [CCO-CYTOSOL] -> beta-D-glucopyranose [CCO-CYTOSOL] + phosphate [CCO-CYTOSOL] + ADP [CCO-CYTOSOL] + H+ [CCO-CYTOSOL] | several | 3.6.3.17 | - | -
TRANS-RXN18U5-7 | beta-D-glucopyranose [CCO-PERI-ACT] + H+ [CCO-PERI-ACT] -> beta-D-glucopyranose [CCO-CYTOSOL] + H+ [CCO-CYTOSOL] | several | - | - | -
TRANS-RXN18U5-8 | sulfate [CCO-CYTOSOL] + H+ [CCO-CYTOSOL] + H+ [CCO-CYTOSOL] <-> sulfate [CCO-PERI-ACT] + H+ [CCO-PERI-ACT] + H+ [CCO-PERI-ACT] | several | - | - | -
TRANS-RXN18U5-9 | fumarate [CCO-CYTOSOL] + H+ [CCO-CYTOSOL] + H+ [CCO-CYTOSOL] <-> fumarate [CCO-PERI-ACT] + H+ [CCO-PERI-ACT] + H+ [CCO-PERI-ACT] | several | - | - | -
TRANS-RXN18U5-10 | (S)-malate [CCO-CYTOSOL] + H+ [CCO-CYTOSOL] + H+ [CCO-CYTOSOL] <-> (S)-malate [CCO-PERI-ACT] + H+ [CCO-PERI-ACT] + H+ [CCO-PERI-ACT] | several | - | - | -
TRANS-RXN18U5-11 | pyruvate [CCO-CYTOSOL] + H+ [CCO-CYTOSOL] <-> pyruvate [CCO-PERI-ACT] + H+ [CCO-PERI-ACT] | several | - | - | -
TRANS-RXN18U5-12 | (R)-lactate [CCO-CYTOSOL] + H+ [CCO-CYTOSOL] <-> (R)-lactate [CCO-PERI-ACT] + H+ [CCO-PERI-ACT] | several | - | - | -
TRANS-RXN18U5-13 | (S)-lactate [CCO-CYTOSOL] + H+ [CCO-CYTOSOL] <-> (S)-lactate [CCO-PERI-ACT] + H+ [CCO-PERI-ACT] | several | - | - | -
TRANS-RXN18U5-14 | succinate [CCO-CYTOSOL] + H+ [CCO-CYTOSOL] + H+ [CCO-CYTOSOL] <-> succinate [CCO-PERI-ACT] + H+ [CCO-PERI-ACT] + H+ [CCO-PERI-ACT] | several | - | - | -
TRANS-RXN18U5-15 | acetate [CCO-CYTOSOL] + H+ [CCO-CYTOSOL] <-> acetate [CCO-PERI-ACT] + H+ [CCO-PERI-ACT] | several | - | - | -
TRANS-RXN18U5-18 | formate [CCO-CYTOSOL] <-> formate [CCO-PERI-ACT] | several | - | - | -
TRANS-RXN18U5-17 | propanoate [CCO-CYTOSOL] + H+ [CCO-CYTOSOL] <-> propanoate [CCO-PERI-ACT] + H+ [CCO-PERI-ACT] | several | - | - | -
ATPSYN-RXN | ADP [CCO-CYTOSOL] + phosphate [CCO-CYTOSOL] + 4 H+ [CCO-PERI-ACT] <-> ATP [CCO-CYTOSOL] + H2O [CCO-CYTOSOL] + 3 H+ [CCO-CYTOSOL] | several | 3.6.3.14 | blongannot.CDS.2289 and blongannot.CDS.2290 and blongannot.CDS.2291 and blongannot.CDS.2292 and blongannot.CDS.2293 and blongannot.CDS.2294 and blongannot.CDS.2295 and blongannot.CDS.273 | -
TRANS-RXN0-277 | NADP+ [CCO-CYTOSOL] + NADH [CCO-CYTOSOL] + H+ [CCO-PERI-ACT] -> NADPH [CCO-CYTOSOL] + NAD+ [CCO-CYTOSOL] + H+ [CCO-CYTOSOL] | several | 1.6.1.5 | blongannot.CDS.2806 and blongannot.CDS.2807 and blongannot.CDS.2808 | -

Genes: blongannot.CDS.3687, blongannot.CDS.2289, blongannot.CDS.2290, blongannot.CDS.2291, blongannot.CDS.2292, blongannot.CDS.2293, blongannot.CDS.2294, blongannot.CDS.2295, blongannot.CDS.273, blongannot.CDS.2806, blongannot.CDS.2807, blongannot.CDS.2808

Subsystem: Transport